Pathway: Metabolic pathways - Rubrivivax benzoatilyticus (part 8 of 9)
KEGG pathway rbn01100
Organism: Rubrivivax benzoatilyticus (Prokaryotes > Bacteria > Betaproteobacteria > Rubrivivax)
Projected from a reference pathway through KEGG orthologs, so not all of it need apply to this organism.

Further reactions:
  L-Serine <=> D-Serine (R00589, EC 5.1.1.10). Catalysed by amino-acid racemase: RBXJA2T_03546.
  L-Serine <=> Dehydroalanine. L-Serine <=> Dehydroalanine + H2O (R00590, EC 4.3.1.17). Catalysed by L-serine dehydratase: RBXJA2T_12887.
  L-Serine <=> L-Cysteine. L-Serine + Hydrogen sulfide <=> L-Cysteine + H2O (R00891, EC 4.2.1.22). Catalysed by cystathionine beta-synthase: RBXJA2T_15013.
  L-Serine <=> 5,10-Methylenetetrahydromethanopterin. L-Serine + 5,6,7,8-Tetrahydromethanopterin <=> 5,10-Methylenetetrahydromethanopterin + Glycine + H2O (R09099, EC 2.1.2.1). Catalysed by glycine hydroxymethyltransferase: RBXJA2T_10991.
  N-Acetyl-D-glucosamine <=> N-Acetyl-alpha-D-glucosamine 1-phosphate. N-Acetyl-D-glucosamine + ATP <=> N-Acetyl-alpha-D-glucosamine 1-phosphate + ADP (R08968, EC 2.7.1.162, 2.7.1.-). Catalysed by N-acetylmuramate 1-kinase: RBXJA2T_02912.
  Chitobiose <=> N-Acetyl-D-glucosamine. Chitobiose + H2O <=> 2 N-Acetyl-D-glucosamine (R00022, EC 3.2.1.52). Catalysed by beta-N-acetylhexosaminidase: RBXJA2T_06025.
  Uroporphyrinogen I <=> Coproporphyrinogen I. Uroporphyrinogen I <=> Coproporphyrinogen I + 4 CO2 (R04972, EC 4.1.1.37). Catalysed by uroporphyrinogen decarboxylase: RBXJA2T_16937.
  Protoporphyrin <=> Magnesium protoporphyrin. ATP + Protoporphyrin + Magnesium cation + H2O <=> ADP + Orthophosphate + Magnesium protoporphyrin + 2 H+ (R03877, EC 6.6.1.1). Catalysed by magnesium chelatase subunit H: bchH (RBXJA2T_09552); magnesium chelatase subunit D: bchD (RBXJA2T_00540); magnesium chelatase subunit I: RBXJA2T_00535, RBXJA2T_02522.
  Magnesium protoporphyrin <=> Magnesium protoporphyrin monomethyl ester. S-Adenosyl-L-methionine + Magnesium protoporphyrin <=> S-Adenosyl-L-homocysteine + Magnesium protoporphyrin monomethyl ester (R04237, EC 2.1.1.11). Catalysed by magnesium-protoporphyrin O-methyltransferase: RBXJA2T_09542.
  Links NADPH + Magnesium protoporphyrin monomethyl ester and NADP+ + Divinylprotochlorophyllide. Magnesium protoporphyrin monomethyl ester + 3 NADPH + 3 H+ + 3 Oxygen <=> Divinylprotochlorophyllide + 3 NADP+ + 5 H2O (R10068, EC 1.14.13.81). Catalysed by magnesium-protoporphyrin IX monomethyl ester (oxidative) cyclase: RBXJA2T_09517.
  Divinylprotochlorophyllide <=> Protochlorophyllide. Divinylprotochlorophyllide + 2 H+ <=> Protochlorophyllide (R06271). Catalysed by divinyl protochlorophyllide a 8-vinyl-reductase: RBXJA2T_04623.
  Chlorophyllide <=> Chlorophyll a. Chlorophyllide + Phytyl diphosphate <=> Chlorophyll a + Diphosphate (R06284, EC 2.5.1.62). Catalysed by chlorophyll/bacteriochlorophyll a synthase: RBXJA2T_09587.
  Protochlorophyllide <=> Chlorophyllide. Chlorophyllide + Oxidized ferredoxin + 2 ADP + 2 Orthophosphate <=> Protochlorophyllide + Reduced ferredoxin + 2 ATP + 2 H2O (R06282, EC 1.3.7.7). Catalysed by light-independent protochlorophyllide reductase subunit L: chlL (RBXJA2T_09547); light-independent protochlorophyllide reductase subunit N: RBXJA2T_09562; light-independent protochlorophyllide reductase subunit B: RBXJA2T_09557.
  L-Proline <=> Hydroxyproline. L-Proline + 2-Oxoglutarate + Oxygen <=> Hydroxyproline + Succinate + CO2 (R01252, EC 1.14.11.2). Catalysed by prolyl 4-hydroxylase: RBXJA2T_10851.
  Hydroxyproline <=> L-1-Pyrroline-3-hydroxy-5-carboxylate. Hydroxyproline + NAD+ <=> L-1-Pyrroline-3-hydroxy-5-carboxylate + NADH + H+ (R03291, EC 1.5.1.2). Catalysed by pyrroline-5-carboxylate reductase: RBXJA2T_05228.
  Hydroxyproline <=> L-1-Pyrroline-3-hydroxy-5-carboxylate. Hydroxyproline + NADP+ <=> L-1-Pyrroline-3-hydroxy-5-carboxylate + NADPH + H+ (R03293, EC 1.5.1.2). Catalysed by pyrroline-5-carboxylate reductase: RBXJA2T_05228.
  alpha-D-Ribose 1-phosphate <=> D-Ribose 5-phosphate (R01057, EC 5.4.2.2). Catalysed by phosphoglucomutase: RBXJA2T_07458.
  UMP <=> UTP. UTP + H2O <=> UMP + Diphosphate (R00662, EC 3.6.1.-). Catalysed by nucleoside triphosphate pyrophosphatase: RBXJA2T_06340; UTP pyrophosphatase: RBXJA2T_06360.
  UMP <=> Uridine. UMP + H2O <=> Uridine + Orthophosphate (R00963, EC 3.1.3.5). Catalysed by 5'-nucleotidase: RBXJA2T_04673, RBXJA2T_17142; 5'/3'-nucleotidase: surE; 5'-nucleotidase / UDP-sugar diphosphatase: RBXJA2T_01295.
  UMP <=> Uracil. UMP + Diphosphate <=> Uracil + 5-Phospho-alpha-D-ribose 1-diphosphate (R00966, EC 2.4.2.9). Catalysed by uracil phosphoribosyltransferase: RBXJA2T_12924; pyrimidine operon attenuation protein / uracil phosphoribosyltransferase: RBXJA2T_00180.
  Thiamin diphosphate <=> Thiamin monophosphate. Thiamin diphosphate + H2O <=> Thiamin monophosphate + Orthophosphate (R00615, EC 3.6.1.-). Catalysed by ribosome biogenesis GTPase / thiamine phosphate phosphatase: RBXJA2T_05463, RBXJA2T_16797.
  Thiamin diphosphate <=> Thiamin triphosphate. Thiamin diphosphate + ADP <=> Thiamin triphosphate + AMP (R11319, EC 2.7.4.3). Catalysed by adenylate kinase: adk.
  Inositol 1-phosphate <=> myo-Inositol. Inositol 1-phosphate + H2O <=> myo-Inositol + Orthophosphate (R01185, EC 3.1.3.25). Catalysed by myo-inositol-1(or 4)-monophosphatase: RBXJA2T_06525, RBXJA2T_12477.
  Triacylated phosphatidyl-myo-inositol monomannoside <=> Triacylated phosphatidyl-myo-inositol dimannoside. GDP-D-mannose + Triacylated phosphatidyl-myo-inositol monomannoside <=> GDP + Triacylated phosphatidyl-myo-inositol dimannoside (R12041, EC 2.4.1.346). Catalysed by phosphatidyl-myo-inositol dimannoside synthase: RBXJA2T_05748.
  Phosphatidyl-myo-inositol monomannoside <=> Phosphatidyl-myo-inositol dimannoside. GDP-D-mannose + Phosphatidyl-myo-inositol monomannoside <=> GDP + Phosphatidyl-myo-inositol dimannoside (R12040, EC 2.4.1.346). Catalysed by phosphatidyl-myo-inositol dimannoside synthase: RBXJA2T_05748.
  Menaquinone <=> Menaquinol. Menaquinone + H+ + NADH <=> Menaquinol + NAD+ (R02964, EC 1.6.5.2). Catalysed by NAD(P)H dehydrogenase (quinone): RBXJA2T_08320; NAD(P)H dehydrogenase (quinone): RBXJA2T_04863.
  2-Polyprenyl-6-methoxyphenol <=> 2-Polyprenyl-6-methoxy-1,4-benzoquinone. 2-Polyprenyl-6-methoxyphenol + Oxygen <=> 2-Polyprenyl-6-methoxy-1,4-benzoquinone + H2O (R08773, EC 1.14.13.-). Catalysed by 2-octaprenyl-6-methoxyphenol hydroxylase: RBXJA2T_02677.
  2-Polyprenyl-6-methoxy-1,4-benzoquinone <=> 2-Polyprenyl-3-methyl-6-methoxy-1,4-benzoquinone. 2-Polyprenyl-6-methoxy-1,4-benzoquinone + S-Adenosyl-L-methionine <=> 2-Polyprenyl-3-methyl-6-methoxy-1,4-benzoquinone + S-Adenosyl-L-homocysteine (R08774). Catalysed by demethylmenaquinone methyltransferase / 2-methoxy-6-polyprenyl-1,4-benzoquinol methylase: RBXJA2T_07050, RBXJA2T_09397.
  2-Polyprenyl-3-methyl-6-methoxy-1,4-benzoquinone <=> 2-Polyprenyl-3-methyl-5-hydroxy-6-methoxy-1,4-benzoquinone. 2-Polyprenyl-3-methyl-6-methoxy-1,4-benzoquinone + Reduced acceptor + Oxygen <=> 2-Polyprenyl-3-methyl-5-hydroxy-6-methoxy-1,4-benzoquinone + Acceptor + H2O (R08775, EC 1.14.13.-). Catalysed by 3-demethoxyubiquinol 3-hydroxylase: RBXJA2T_01130.
  Links Ubiquinol and Ubiquinone. 2 Ubiquinol + Oxygen + 4 H+ <=> 2 Ubiquinone + 2 H2O + 4 H+ (R11325, EC 7.1.1.7). Catalysed by cytochrome bd ubiquinol oxidase subunit I: RBXJA2T_15043; cytochrome bd ubiquinol oxidase subunit II: RBXJA2T_15038.
  L-Homocysteine <=> L-Methionine. S-Methyl-L-methionine + L-Homocysteine <=> 2 L-Methionine (R11063, EC 2.1.1.10). Catalysed by homocysteine S-methyltransferase: mmuM (RBXJA2T_07290).
  meso-2,6-Diaminoheptanedioate <=> UDP-N-acetylmuramoyl-L-alanyl-gamma-D-glutamyl-meso-2,6-diaminopimelate. ATP + UDP-N-acetylmuramoyl-L-alanyl-D-glutamate + meso-2,6-Diaminoheptanedioate <=> ADP + Orthophosphate + UDP-N-acetylmuramoyl-L-alanyl-gamma-D-glutamyl-meso-2,6-diaminopimelate (R02788, EC 6.3.2.13). Catalysed by UDP-N-acetylmuramoyl-L-alanyl-D-glutamate--2,6-diaminopimelate ligase: murE (RBXJA2T_14296).
  UDP-N-acetylmuramoyl-L-alanyl-gamma-D-glutamyl-meso-2,6-diaminopimelate <=> UDP-N-acetylmuramoyl-L-alanyl-D-glutamyl-6-carboxy-L-lysyl-D-alanyl-D-alanine. ATP + UDP-N-acetylmuramoyl-L-alanyl-gamma-D-glutamyl-meso-2,6-diaminopimelate + D-Alanyl-D-alanine <=> ADP + Orthophosphate + UDP-N-acetylmuramoyl-L-alanyl-D-glutamyl-6-carboxy-L-lysyl-D-alanyl-D-alanine (R04617, EC 6.3.2.10). Catalysed by UDP-N-acetylmuramoyl-tripeptide--D-alanyl-D-alanine ligase: RBXJA2T_14291.
  UDP-N-acetylmuramoyl-L-alanyl-D-glutamyl-6-carboxy-L-lysyl-D-alanyl-D-alanine <=> Undecaprenyl-diphospho-N-acetylmuramoyl-L-alanyl-D-glutamyl-meso-2,6-diaminopimeloyl-D-alanyl-D-alanine. UDP-N-acetylmuramoyl-L-alanyl-D-glutamyl-6-carboxy-L-lysyl-D-alanyl-D-alanine + di-trans,poly-cis-Undecaprenyl phosphate <=> UMP + Undecaprenyl-diphospho-N-acetylmuramoyl-L-alanyl-D-glutamyl-meso-2,6-diaminopimeloyl-D-alanyl-D-alanine (R05630, EC 2.7.8.13). Catalysed by phospho-N-acetylmuramoyl-pentapeptide-transferase: mraY (RBXJA2T_14286).
  Undecaprenyl-diphospho-N-acetylmuramoyl-L-alanyl-D-glutamyl-meso-2,6-diaminopimeloyl-D-alanyl-D-alanine <=> Undecaprenyl-diphospho-N-acetylmuramoyl-(N-acetylglucosamine)-L-alanyl-D-glutamyl-meso-2,6-diaminopimeloyl-D-alanyl-D-alanine. Undecaprenyl-diphospho-N-acetylmuramoyl-L-alanyl-D-glutamyl-meso-2,6-diaminopimeloyl-D-alanyl-D-alanine + UDP-N-acetyl-alpha-D-glucosamine <=> Undecaprenyl-diphospho-N-acetylmuramoyl-(N-acetylglucosamine)-L-alanyl-D-glutamyl-meso-2,6-diaminopimeloyl-D-alanyl-D-alanine + UDP (R05032, EC 2.4.1.227). Catalysed by UDP-N-acetylglucosamine--N-acetylmuramyl-(pentapeptide) pyrophosphoryl-undecaprenol N-acetylglucosamine transferase: murG (RBXJA2T_14271).
  UDP-glucose <=> alpha,alpha'-Trehalose 6-phosphate. UDP-glucose + alpha-D-Glucose 6-phosphate <=> UDP + alpha,alpha'-Trehalose 6-phosphate (R02737, EC 2.4.1.15). Catalysed by trehalose 6-phosphate synthase/phosphatase: RBXJA2T_17402.
  alpha,alpha'-Trehalose 6-phosphate <=> alpha,alpha-Trehalose. alpha,alpha'-Trehalose 6-phosphate + H2O <=> alpha,alpha-Trehalose + Orthophosphate (R02778, EC 3.1.3.12). Catalysed by trehalose 6-phosphate phosphatase: RBXJA2T_17397; trehalose 6-phosphate synthase/phosphatase: RBXJA2T_17402.
  O-Succinyl-L-homoserine <=> L-Homocysteine. O-Succinyl-L-homoserine + Hydrogen sulfide <=> L-Homocysteine + Succinate (R01288, EC 2.5.1.-). Catalysed by O-succinylhomoserine sulfhydrylase: RBXJA2T_00929.
  (Indol-3-yl)acetamide <=> Indole-3-acetate. (Indol-3-yl)acetamide + H2O <=> Indole-3-acetate + Ammonia (R03096, EC 3.5.1.4). Catalysed by amidase: RBXJA2T_12772, RBXJA2T_13279.
  L-Formylkynurenine <=> Formylanthranilate. L-Formylkynurenine + H2O <=> Formylanthranilate + L-Alanine (R03936, EC 3.7.1.3). Catalysed by kynureninase: RBXJA2T_10821.
  Formylanthranilate <=> Anthranilate. Formylanthranilate + H2O <=> Formate + Anthranilate (R00988, EC 3.5.1.9). Catalysed by arylformamidase: RBXJA2T_10816.
  Anthranilate <=> L-Kynurenine. L-Kynurenine + H2O <=> Anthranilate + L-Alanine (R00987, EC 3.7.1.3). Catalysed by kynureninase: RBXJA2T_10821.
  3-Hydroxyanthranilate <=> Cinnavalininate. 2 3-Hydroxyanthranilate + 4 Oxygen <=> Cinnavalininate + 2 Superoxide + 2 Hydrogen peroxide + 2 H+ (R02670, EC 1.11.1.21). Catalysed by catalase-peroxidase: RBXJA2T_18478.
  Nicotinate D-ribonucleotide <=> Nicotinate. Nicotinate D-ribonucleotide + Diphosphate + ADP + Orthophosphate <=> Nicotinate + 5-Phospho-alpha-D-ribose 1-diphosphate + ATP + H2O + H+ (R01724, EC 6.3.4.21). Catalysed by nicotinate phosphoribosyltransferase: RBXJA2T_18773.
  Nicotinate D-ribonucleotide <=> Nicotinate D-ribonucleoside. Nicotinate D-ribonucleotide + H2O <=> Nicotinate D-ribonucleoside + Orthophosphate (R03346, EC 3.1.3.5). Catalysed by 5'-nucleotidase: RBXJA2T_04673, RBXJA2T_17142; 5'/3'-nucleotidase: surE; 5'-nucleotidase / UDP-sugar diphosphatase: RBXJA2T_01295.
  Nicotinate D-ribonucleoside <=> Nicotinate. Nicotinate D-ribonucleoside + Orthophosphate <=> Nicotinate + alpha-D-Ribose 1-phosphate + H+ (R02295, EC 2.4.2.1). Catalysed by purine-nucleoside phosphorylase: RBXJA2T_04698.
  NAD+ <=> NADP+. ATP + NAD+ <=> ADP + NADP+ (R00104, EC 2.7.1.23). Catalysed by NAD+ kinase: ppnK (RBXJA2T_15578).
  NAD+ <=> Nicotinamide. NAD+ + Histone N6-acetyl-L-lysine + H2O <=> Nicotinamide + Histone-L-lysine + O-Acetyl-ADP-ribose + H+ (R10633, EC 2.3.1.286). Catalysed by NAD-dependent protein deacetylase/lipoamidase: RBXJA2T_00889.
  NAD+ <=> Nicotinamide. NAD+ + Protein N6-acetyl-L-lysine + H2O <=> Nicotinamide + Protein lysine + O-Acetyl-ADP-ribose + H+ (R10634, EC 2.3.1.286). Catalysed by NAD-dependent protein deacetylase/lipoamidase: RBXJA2T_00889.
  NAD+ <=> NADP+. NADPH + NAD+ + H+ <=> NADP+ + NADH + H+ (R13176, EC 7.1.1.1). Catalysed by proton-translocating NAD(P)+ transhydrogenase subunit alpha: RBXJA2T_13304, RBXJA2T_13309; proton-translocating NAD(P)+ transhydrogenase subunit beta: RBXJA2T_13299.
  dGDP <=> dGTP. dGTP + Pyruvate <=> dGDP + Phosphoenolpyruvate (R01858, EC 2.7.1.40). Catalysed by pyruvate kinase: RBXJA2T_06260, RBXJA2T_15792.
  dGDP <=> dGMP. ATP + dGMP <=> ADP + dGDP (R02090, EC 2.7.4.8). Catalysed by guanylate kinase: gmk.
  L-Alanine <=> D-Alanine (R00401, EC 5.1.1.1). Catalysed by alanine racemase: RBXJA2T_18884.
  Formate <=> CO2. Formate + NAD+ <=> H+ + CO2 + NADH (R00519, EC 1.17.1.9). Catalysed by formate dehydrogenase major subunit: RBXJA2T_07255, RBXJA2T_07260, RBXJA2T_17479; formate dehydrogenase iron-sulfur subunit: RBXJA2T_07250, RBXJA2T_17474; formate dehydrogenase subunit delta: RBXJA2T_17484; formate dehydrogenase subunit gamma: RBXJA2T_07245, RBXJA2T_17469.
  4-Guanidinobutanamide <=> 4-Guanidinobutanoate. 4-Guanidinobutanamide + H2O <=> 4-Guanidinobutanoate + Ammonia (R03180, EC 3.5.1.4). Catalysed by amidase: RBXJA2T_12772, RBXJA2T_13279.
  L-Arginine <=> D-Arginine (R00567, EC 5.1.1.10). Catalysed by amino-acid racemase: RBXJA2T_03546.
  4-Guanidinobutanal <=> 4-Guanidinobutanoate. 4-Guanidinobutanal + NAD+ + H2O <=> 4-Guanidinobutanoate + NADH + H+ (R03177, EC 1.2.1.54). Catalysed by 4-guanidinobutyraldehyde dehydrogenase / NAD-dependent aldehyde dehydrogenase: RBXJA2T_08640.
  D-Arginine <=> 5-Guanidino-2-oxopentanoate. D-Arginine + 2-Oxo acid <=> 5-Guanidino-2-oxopentanoate + D-Amino acid (R02924, EC 2.6.1.21). Catalysed by D-alanine transaminase: RBXJA2T_16242.
  Indole <=> L-Tryptophan. L-Serine + Indole <=> L-Tryptophan + H2O (R00674, EC 4.2.1.20). Catalysed by tryptophan synthase alpha chain: trpA; tryptophan synthase beta chain: RBXJA2T_00964; tryptophan synthase beta chain: RBXJA2T_11121.
  Pyridoxal phosphate <=> Pyridoxamine phosphate. Pyridoxamine phosphate + H2O + Oxygen <=> Pyridoxal phosphate + Ammonia + Hydrogen peroxide (R00277, EC 1.4.3.5). Catalysed by pyridoxamine 5'-phosphate oxidase: RBXJA2T_06720, RBXJA2T_14911.
  D-Glucono-1,5-lactone <=> beta-D-Glucose. beta-D-Glucose + NAD+ <=> D-Glucono-1,5-lactone + NADH + H+ (R01520, EC 1.1.1.47). Catalysed by glucose 1-dehydrogenase: RBXJA2T_14881.
  D-Glucono-1,5-lactone <=> beta-D-Glucose. beta-D-Glucose + NADP+ <=> D-Glucono-1,5-lactone + NADPH + H+ (R01521, EC 1.1.1.47). Catalysed by glucose 1-dehydrogenase: RBXJA2T_14881.
  O-Phospho-L-serine <=> L-Cysteine. O-Phospho-L-serine + Hydrogen sulfide <=> L-Cysteine + Orthophosphate (R07274, EC 2.5.1.47). Catalysed by cysteine synthase: RBXJA2T_14336, RBXJA2T_15003.
  Thymine <=> Thymidine. Thymidine + Orthophosphate <=> Thymine + 2-Deoxy-D-ribose 1-phosphate (R01570, EC 2.4.2.4). Catalysed by thymidine phosphorylase: RBXJA2T_00160, deoA (RBXJA2T_04668).
  dTTP <=> dTMP. dTTP + H2O <=> dTMP + Diphosphate (R11323, EC 3.6.1.-). Catalysed by nucleoside triphosphate pyrophosphatase: RBXJA2T_06340.
  Thymidine <=> dTMP. dTMP + H2O <=> Thymidine + Orthophosphate (R01569, EC 3.1.3.5, 3.1.3.89). Catalysed by 5'-nucleotidase: RBXJA2T_04673, RBXJA2T_17142; 5'/3'-nucleotidase: surE; 5'-nucleotidase: RBXJA2T_14963; 5'-nucleotidase / UDP-sugar diphosphatase: RBXJA2T_01295.
  Pimeloyl-CoA <=> 6-Carboxyhex-2-enoyl-CoA. Pimeloyl-CoA + NAD+ <=> 6-Carboxyhex-2-enoyl-CoA + NADH + H+ (R05311, EC 1.3.1.62). Catalysed by pimeloyl-CoA dehydrogenase large subunit: RBXJA2T_16707; pimeloyl-CoA dehydrogenase small subunit: RBXJA2T_16702.
  3-Hydroxypimeloyl-CoA <=> 3-Oxopimeloyl-CoA. 3-Hydroxypimeloyl-CoA + NAD+ <=> 3-Oxopimeloyl-CoA + NADH + H+ (R05305, EC 1.1.1.35). Catalysed by 3-hydroxyacyl-CoA dehydrogenase: RBXJA2T_08885, RBXJA2T_15673.
  3-Oxopimeloyl-CoA <=> Glutaryl-CoA. 3-Oxopimeloyl-CoA + CoA <=> Glutaryl-CoA + Acetyl-CoA (R05586, EC 2.3.1.16). Catalysed by acetyl-CoA acyltransferase: RBXJA2T_05008, RBXJA2T_08880, RBXJA2T_15683.
  Biotin <=> Biotinyl-5'-AMP. ATP + Biotin <=> Diphosphate + Biotinyl-5'-AMP (R01074, EC 6.3.4.15). Catalysed by BirA family transcriptional regulator, biotin operon repressor / biotin---[acetyl-CoA-carboxylase] ligase: RBXJA2T_02637.
  Biotinyl-5'-AMP <=> Holo-[carboxylase]. Biotinyl-5'-AMP + Apo-[carboxylase] <=> AMP + Holo-[carboxylase] (R05145, EC 6.3.4.15). Catalysed by BirA family transcriptional regulator, biotin operon repressor / biotin---[acetyl-CoA-carboxylase] ligase: RBXJA2T_02637.
  Urea <=> HCO3-. Urea + 2 H2O <=> HCO3- + 2 Ammonia (R13420, EC 3.5.1.5). Catalysed by urease subunit alpha: ureC (RBXJA2T_07828); urease subunit beta: RBXJA2T_07823; urease subunit gamma: RBXJA2T_07818.
  HCO3- <=> CO2. HCO3- + H+ <=> CO2 + H2O (R10092, EC 4.2.1.1). Catalysed by carbonic anhydrase: RBXJA2T_02981; carbonic anhydrase: RBXJA2T_14326.
  Starch <=> Dextrin. Starch <=> Dextrin + Maltose (R02112, EC 3.2.1.1). Catalysed by alpha-amylase: RBXJA2T_01185, RBXJA2T_07353; maltose alpha-D-glucosyltransferase / alpha-amylase: RBXJA2T_05783.
  Maltodextrin <=> Maltose. Maltodextrin + H2O <=> Maltose (R11262, EC 3.2.1.1). Catalysed by alpha-amylase: RBXJA2T_01185, RBXJA2T_07353; maltose alpha-D-glucosyltransferase / alpha-amylase: RBXJA2T_05783.
  Maltose <=> alpha,alpha-Trehalose (R01557, EC 5.4.99.16). Catalysed by maltose alpha-D-glucosyltransferase / alpha-amylase: RBXJA2T_05783.
  Maltose <=> D-Glucose. Amylose + n D-Glucose <=> n Maltose (R05196, EC 2.4.1.25). Catalysed by 4-alpha-glucanotransferase: RBXJA2T_03743, RBXJA2T_07463.
  Tetrahydrobiopterin <=> 4a-Hydroxytetrahydrobiopterin. L-Phenylalanine + Tetrahydrobiopterin + Oxygen <=> L-Tyrosine + 4a-Hydroxytetrahydrobiopterin (R07211, EC 1.14.16.1). Catalysed by phenylalanine-4-hydroxylase: phhA.
  4a-Hydroxytetrahydrobiopterin <=> Dihydrobiopterin. 4a-Hydroxytetrahydrobiopterin <=> Dihydrobiopterin + H2O (R04734, EC 4.2.1.96). Catalysed by 4a-hydroxytetrahydrobiopterin dehydratase: RBXJA2T_07878.
  Tetrahydrobiopterin <=> 7,8-Dihydrobiopterin. Tetrahydrobiopterin + NADP+ <=> 7,8-Dihydrobiopterin + NADPH + H+ (R11765, EC 1.5.1.3). Catalysed by dihydrofolate reductase: RBXJA2T_14586.
  O-Acetyl-L-serine <=> S-Sulfo-L-cysteine. O-Acetyl-L-serine + Thiosulfate <=> S-Sulfo-L-cysteine + Acetate (R03132, EC 2.5.1.144). Catalysed by S-sulfo-L-cysteine synthase (O-acetyl-L-serine-dependent): RBXJA2T_09272.
  1-Hydroxy-1,2-dihydrolycopene <=> 3,4-Dihydroanhydrorhodovibrin. 1-Hydroxy-1,2-dihydrolycopene + S-Adenosyl-L-methionine <=> 3,4-Dihydroanhydrorhodovibrin + S-Adenosyl-L-homocysteine (R07527, EC 2.1.1.210). Catalysed by demethylspheroidene O-methyltransferase: RBXJA2T_09432.
  3,4-Dihydroanhydrorhodovibrin <=> 3',4'-Dihydrorhodovibrin. 3,4-Dihydroanhydrorhodovibrin + H2O <=> 3',4'-Dihydrorhodovibrin (R07528, EC 4.2.1.131). Catalysed by carotenoid 1,2-hydratase: RBXJA2T_09497.
  3',4'-Dihydrorhodovibrin <=> 3,4,3',4'-Tetrahydrospirilloxanthin. 3',4'-Dihydrorhodovibrin + S-Adenosyl-L-methionine <=> 3,4,3',4'-Tetrahydrospirilloxanthin + S-Adenosyl-L-homocysteine (R07529, EC 2.1.1.210). Catalysed by demethylspheroidene O-methyltransferase: RBXJA2T_09432.
  Reduced FMN <=> Dimethylbenzimidazole. Reduced FMN + Oxygen <=> Dimethylbenzimidazole + D-Erythrose 4-phosphate + H2O (R09083, EC 1.13.11.79). Catalysed by 5,6-dimethylbenzimidazole synthase: RBXJA2T_10966.
  Reduced FMN <=> Prenylated FMNH2. Dimethylallyl phosphate + Reduced FMN <=> Prenylated FMNH2 + Orthophosphate (R11225, EC 2.5.1.129). Catalysed by flavin prenyltransferase: RBXJA2T_11653.
  S-(Hydroxymethyl)glutathione <=> S-Formylglutathione. S-(Hydroxymethyl)glutathione + NAD+ <=> S-Formylglutathione + NADH + H+ (R06983, EC 1.1.1.284). Catalysed by S-(hydroxymethyl)glutathione dehydrogenase / alcohol dehydrogenase: RBXJA2T_07220.
  S-Formylglutathione <=> Formate. S-Formylglutathione + H2O <=> Formate + Glutathione (R00527, EC 3.1.2.12). Catalysed by S-formylglutathione hydrolase: RBXJA2T_07225.
  Molybdoenzyme molybdenum cofactor <=> Guanylyl molybdenum cofactor. Molybdoenzyme molybdenum cofactor + GTP <=> Guanylyl molybdenum cofactor + Diphosphate (R11581, EC 2.7.7.77). Catalysed by molybdenum cofactor guanylyltransferase: mobA (RBXJA2T_12222).
  Molybdoenzyme molybdenum cofactor <=> Cytidylyl molybdenum cofactor. Molybdoenzyme molybdenum cofactor + CTP <=> Cytidylyl molybdenum cofactor + Diphosphate (R11582, EC 2.7.7.76). Catalysed by molybdenum cofactor cytidylyltransferase: RBXJA2T_14906.
  5-Oxoproline <=> L-Glutamate. ATP + 5-Oxoproline + 2 H2O <=> ADP + Orthophosphate + L-Glutamate (R00251, EC 3.5.2.9). Catalysed by 5-oxoprolinase (ATP-hydrolysing): RBXJA2T_06745.
  Propanoate <=> Propanoyl-CoA. ATP + Propanoate + CoA <=> AMP + Diphosphate + Propanoyl-CoA (R00925, EC 6.2.1.1, 6.2.1.17). Catalysed by acetyl-CoA synthetase: RBXJA2T_05853, RBXJA2T_05903; propionyl-CoA synthetase: prpE (RBXJA2T_12202).
  Propanoate <=> Propanoyl phosphate. ATP + Propanoate <=> ADP + Propanoyl phosphate (R01353, EC 2.7.2.1). Catalysed by acetate kinase: RBXJA2T_10586, RBXJA2T_13949.
  D-Tagatose 6-phosphate <=> D-Tagatose 1,6-bisphosphate. D-Tagatose 6-phosphate + ATP <=> D-Tagatose 1,6-bisphosphate + ADP (R03236, EC 2.7.1.11). Catalysed by ATP-dependent phosphofructokinase / diphosphate-dependent phosphofructokinase: RBXJA2T_14491, RBXJA2T_16767.
  myo-Inositol 4-phosphate <=> myo-Inositol. myo-Inositol 4-phosphate + H2O <=> myo-Inositol + Orthophosphate (R01186, EC 3.1.3.25). Catalysed by myo-inositol-1(or 4)-monophosphatase: RBXJA2T_06525, RBXJA2T_12477.
  4-Aminobutyraldehyde <=> 4-Aminobutanoate. 4-Aminobutyraldehyde + NAD+ + H2O <=> 4-Aminobutanoate + NADH + H+ (R02549, EC 1.2.1.-). Catalysed by 4-guanidinobutyraldehyde dehydrogenase / NAD-dependent aldehyde dehydrogenase: RBXJA2T_08640.
  Putrescine <=> 4-Aminobutyraldehyde. Putrescine + Pyruvate <=> 4-Aminobutyraldehyde + L-Alanine (R08714, EC 2.6.1.113). Catalysed by putrescine---pyruvate transaminase: RBXJA2T_08610.
  5-Hydroxy-N-formylkynurenine <=> 5-Hydroxykynurenine. 5-Hydroxy-N-formylkynurenine + H2O <=> 5-Hydroxykynurenine + Formate (R04911, EC 3.5.1.9). Catalysed by arylformamidase: RBXJA2T_10816.
  3,4-Dihydroxymandelaldehyde <=> 3,4-Dihydroxyphenylethyleneglycol. 3,4-Dihydroxyphenylethyleneglycol + NAD+ <=> 3,4-Dihydroxymandelaldehyde + NADH + H+ (R04880, EC 1.1.1.1). Catalysed by S-(hydroxymethyl)glutathione dehydrogenase / alcohol dehydrogenase: RBXJA2T_07220.
  Creatinine <=> N-Methylhydantoin. Creatinine + H2O <=> N-Methylhydantoin + Ammonia (R02922, EC 3.5.4.21). Catalysed by cytosine/creatinine deaminase: RBXJA2T_04743.
  L-Glutamate 5-semialdehyde <=> L-Glutamate. L-Glutamate 5-semialdehyde + NAD+ + H2O <=> L-Glutamate + NADH + H+ (R00245, EC 1.2.1.88). Catalysed by RHH-type transcriptional regulator, proline utilization regulon repressor / proline dehydrogenase / delta 1-pyrroline-5-carboxylate dehydrogenase: RBXJA2T_05143.
  3'-Phosphoadenylyl sulfate <=> Adenylyl sulfate. 3'-Phosphoadenylyl sulfate + H2O <=> Adenylyl sulfate + Orthophosphate (R00508, EC 3.1.3.7). Catalysed by 3'(2'), 5'-bisphosphate nucleotidase: RBXJA2T_11917.
  sn-Glycerol 3-phosphate <=> Glycerone phosphate. sn-Glycerol 3-phosphate + NAD+ <=> Glycerone phosphate + NADH + H+ (R00842, EC 1.1.1.94). Catalysed by glycerol-3-phosphate dehydrogenase (NAD(P)+): gpsA (RBXJA2T_00130).
  sn-Glycerol 3-phosphate <=> Glycerone phosphate. sn-Glycerol 3-phosphate + NADP+ <=> Glycerone phosphate + NADPH + H+ (R00844, EC 1.1.1.94). Catalysed by glycerol-3-phosphate dehydrogenase (NAD(P)+): gpsA.
  sn-Glycerol 3-phosphate <=> Glycerol. ATP + Glycerol <=> ADP + sn-Glycerol 3-phosphate (R00847, EC 2.7.1.30). Catalysed by glycerol kinase: RBXJA2T_18989.
  sn-Glycerol 3-phosphate <=> Glycerone phosphate. sn-Glycerol 3-phosphate + FAD <=> Glycerone phosphate + FADH2 (R00848, EC 1.1.5.3). Catalysed by glycerol-3-phosphate dehydrogenase: RBXJA2T_11021.
  sn-Glycerol 3-phosphate <=> 1-Acyl-sn-glycerol 3-phosphate. Acyl phosphate + sn-Glycerol 3-phosphate <=> 1-Acyl-sn-glycerol 3-phosphate + Orthophosphate (R12241, EC 2.3.1.275). Catalysed by acyl phosphate:glycerol-3-phosphate acyltransferase: RBXJA2T_05873.
  1-Organyl-2-lyso-sn-glycero-3-phosphocholine <=> 1-Radyl-2-acyl-sn-glycero-3-phosphocholine. 1-Radyl-2-acyl-sn-glycero-3-phosphocholine + H2O <=> 1-Organyl-2-lyso-sn-glycero-3-phosphocholine + Carboxylate (R07387, EC 3.1.1.4). Catalysed by phospholipase A1/A2: RBXJA2T_03603.
  1,2-Diacyl-sn-glycerol <=> Phosphatidate. ATP + 1,2-Diacyl-sn-glycerol <=> ADP + Phosphatidate (R02240, EC 2.7.1.107). Catalysed by diacylglycerol kinase (ATP): RBXJA2T_19226.
  3-(Methylthio)propanoate <=> 1,2-Dihydroxy-5-(methylthio)pent-1-en-3-one. 1,2-Dihydroxy-5-(methylthio)pent-1-en-3-one + Oxygen <=> 3-(Methylthio)propanoate + Formate + CO (R07363, EC 1.13.11.53). Catalysed by 1,2-dihydroxy-3-keto-5-methylthiopentene dioxygenase: RBXJA2T_04928.
  Phytic acid <=> D-myo-Inositol 1,2,4,5,6-pentakisphosphate. Phytic acid + H2O <=> D-myo-Inositol 1,2,4,5,6-pentakisphosphate + Orthophosphate (R03371, EC 3.1.3.8). Catalysed by 3-phytase: RBXJA2T_06075.
  5-Dehydro-4-deoxy-D-glucuronate <=> (4S)-4,6-Dihydroxy-2,5-dioxohexanoate (R04383, EC 5.3.1.17). Catalysed by 4-deoxy-L-threo-5-hexosulose-uronate ketol-isomerase: RBXJA2T_01325.
  CDP-diacylglycerol <=> Phosphatidylglycerophosphate. CDP-diacylglycerol + sn-Glycerol 3-phosphate <=> CMP + Phosphatidylglycerophosphate (R01801, EC 2.7.8.5). Catalysed by CDP-diacylglycerol---glycerol-3-phosphate 3-phosphatidyltransferase: RBXJA2T_00465.
  Phosphatidylglycerophosphate <=> Phosphatidylglycerol. Phosphatidylglycerophosphate + H2O <=> Phosphatidylglycerol + Orthophosphate (R02029, EC 3.1.3.27). Catalysed by phosphatidylglycerophosphatase A: RBXJA2T_02862.
  Cardiolipin <=> Phosphatidylglycerol. 2 Phosphatidylglycerol <=> Cardiolipin + Glycerol (R07390, EC 2.7.8.-). Catalysed by cardiolipin synthase A/B: RBXJA2T_02005, RBXJA2T_07115.
  D-Glucose 6-phosphate <=> D-Glucose. ATP + D-Glucose <=> ADP + D-Glucose 6-phosphate (R00299, EC 2.7.1.2). Catalysed by glucokinase: RBXJA2T_07368, RBXJA2T_07373.
  D-Glucose 6-phosphate <=> D-Fructose 6-phosphate (R00771, EC 5.3.1.9). Catalysed by glucose-6-phosphate isomerase: pgi.
  D-Ornithine <=> 5-Amino-2-oxopentanoic acid. D-Ornithine + 2-Oxo acid <=> 5-Amino-2-oxopentanoic acid + D-Amino acid (R02459, EC 2.6.1.21). Catalysed by D-alanine transaminase: RBXJA2T_16242.
  Glutathione <=> Cys-Gly. Glutathione + H2O <=> Cys-Gly + L-Glutamate (R00494, EC 3.4.19.13). Catalysed by gamma-glutamyltranspeptidase / glutathione hydrolase: RBXJA2T_02020.
